One subsystem of Lactobacillus backii strain TMW 1.1988 (Tjmoutinho/Lactobacillus), a genome-scale metabolic model of Loigolactobacillus backii: 3 reactions and 3 genes.
The model file names no subsystems; reactions are grouped by the subsystem or pathway that their identifiers have in BiGG, VMH, KEGG or MetaCyc, so a group may be only a fragment of its pathway.

1. glutamate racemase, EC 5.1.1.3
   L-Glutamate <=> D-Glutamate  (cytosol)
   Genes: 375175_._19_._peg_._486 or 375175_._19_._peg_._1093

2. UDP-N-acetylmuramoyl-L-alanine:D-glutamate ligase(ADP-forming), EC 6.3.2.9
   ATP + D-Glutamate + UDP-N-acetylmuramoyl-L-alanine => ADP + Phosphate + H+ + UDP-N-acetylmuramoyl-L-alanyl-D-glutamate  (cytosol)
   Genes: 375175_._19_._peg_._1104

3. UDP-N-acetylmuramate:L-alanine ligase (ADP-forming), EC 6.3.2.8
   ATP + L-Alanine + UDP-MurNAc => ADP + Phosphate + H+ + UDP-N-acetylmuramoyl-L-alanine  (cytosol)

Genes: 375175_._19_._peg_._1104, 375175_._19_._peg_._486, 375175_._19_._peg_._1093

Subsystem: D-Glutamine and D-glutamate metabolism